Shewanella oneidensis MR-1 SEED model (ModelSEED/ProjectNotebooks): Pyruvate metabolism II: acetyl-CoA, acetogenesis from pyruvate
Organism: Shewanella oneidensis
5 reactions and 9 genes.

- Acetyl-CoA + Dihydrolipoamide <-> CoA + S-Acetyldihydrolipoamide in the cytosol. acetyl-CoA:enzyme N6-(dihydrolipoyl)lysine S-acetyltransferase (EC 2.3.1.12), encoded by peg.401.
- Lipoamide + 2-Hydroxyethyl-ThPP <-> TPP + S-Acetyldihydrolipoamide in the cytosol. 2-(alpha-Hydroxyethyl)thiamine diphosphate:lipoamide (EC 1.2.4.1), encoded by peg.400.
- Pyruvate + TPP + H+ -> CO2 + 2-Hydroxyethyl-ThPP in the cytosol. pyruvate:thiamin diphosphate acetaldehydetransferase (EC 1.2.4.1), encoded by (peg.2068 and peg.2069) or (peg.3946 and peg.3947) or peg.400.
- H2O + NAD + Acetaldehyde -> NADH + Acetate + 2 H+ in the cytosol. Acetaldehyde:NAD+ oxidoreductase (EC 1.2.1.3), encoded by peg.3350 or peg.4068.
- H2O + Acetylphosphate -> Phosphate + Acetate + 2 H+ in the cytosol. Acetyl phosphate phosphohydrolase (EC 3.6.1.7), encoded by peg.2044.

Genes: peg.2068, peg.2069, peg.3946, peg.3947, peg.400, peg.401, peg.3350, peg.4068, peg.2044